blankName (saracardoso/Metabolic_Models): Heme degradation
Organism: Homo sapiens
3 reactions and 3 genes.

1. Heme Oxygenase 1, EC 1.14.99.3
   5 H+ + heme + 3 NADPH + 3 O2 → biliverdin + CO + Fe2+ + 3 H2O + 3 NADP+  (cytosol)
   Genes: HMOX1 or HMOX2
   Evidence: PMID 16356137

2. Bilirubin Di-Glucuronide Production
   bilirubin-monoglucuronoside + UDP-glucuronate → bilirubin-bisglucuronoside + UDP  (endoplasmic reticulum)
   Genes: UGT1A8
   Evidence: PMID 6806320, 19880533 Closed in the default model.

3. UDP-Glucuronosyltransferase 1-10 Precursor, Cytosol
   bilirubin + UDP-glucuronate → bilirubin-monoglucuronoside + UDP  (cytosol)
   Evidence: PMID 21749716 Closed in the default model.